One subsystem of YL2 (AGStecher/OMM12-Resource), a genome-scale metabolic model of Bifidobacterium animalis: 16 reactions and 2 genes.

1. ATP:2'-deoxy-5-hydroxymethylcytidine-5'-diphosphate phosphotransferase, EC 2.7.4.6
   ATP + 2'-Deoxy-5-hydroxymethylcytidine-5'-diphosphate <-> ADP + 2'-Deoxy-5-hydroxymethylcytidine-5'-triphosphate  (cytosol)
   KEGG R00139; MetaNetX MNXR106405

2. ATP:UDP phosphotransferase, EC 2.7.4.6
   ATP + UDP <-> ADP + UTP  (cytosol)
   KEGG R00156; MetaNetX MNXR101935

3. ATP:GDP phosphotransferase, EC 2.7.4.6
   ATP + GDP <-> ADP + GTP  (cytosol)
   KEGG R00330; MetaNetX MNXR96119

4. ATP:nucleoside-diphosphate phosphotransferase, EC 2.7.4.6
   ATP + NDP <-> ADP + NTP  (cytosol)
   KEGG R00331; MetaNetX MNXR106478

5. ATP:GTP 3'-diphosphotransferase, EC 2.7.6.5
   ATP + GTP -> 2 H+ + AMP + Guanosine 5'-triphosphate,3'-diphosphate  (cytosol)
   Genes: QQQ89965_1
   KEGG R00429; MetaNetX MNXR100457

6. Guanosine 3'-diphosphate 5'-triphosphate 5'-phosphohydrolase, EC 3.6.1.11
   H2O + Guanosine 5'-triphosphate,3'-diphosphate -> H+ + Phosphate + Guanosine 3',5'-bis(diphosphate)  (cytosol)
   Genes: QQQ90028_1
   KEGG R03409; MetaNetX MNXR100099

7. guanosine-3',5'-bis(diphosphate) 3'-diphosphohydrolase, EC 3.1.7.2
   H2O + Guanosine 3',5'-bis(diphosphate) -> PPi + GDP  (cytosol)
   Genes: QQQ89965_1
   KEGG R00336; MetaNetX MNXR103109

8. ATP:CDP phosphotransferase, EC 2.7.4.6
   ATP + CDP <-> ADP + CTP  (cytosol)
   KEGG R00570; MetaNetX MNXR101936

9. ATP:IDP phosphotransferase, EC 2.7.4.6
   ATP + IDP <-> ADP + ITP  (cytosol)
   KEGG R00722; MetaNetX MNXR101941

10. ATP:dADP phosphotransferase, EC 2.7.4.6
   ATP + dADP <-> ADP + dATP  (cytosol)
   KEGG R01137; MetaNetX MNXR101940

11. ATP:dGDP phosphotransferase, EC 2.7.4.6
   ATP + dGDP <-> ADP + dGTP  (cytosol)
   KEGG R01857; MetaNetX MNXR96118

12. ATP:dTDP phosphotransferase, EC 2.7.4.6
   ATP + dTDP <-> ADP + TTP  (cytosol)
   KEGG R02093; MetaNetX MNXR101937

13. ATP:dCDP phosphotransferase, EC 2.7.4.6
   ATP + dCDP <-> ADP + dCTP  (cytosol)
   KEGG R02326; MetaNetX MNXR101939

14. ATP:dUDP phosphotransferase, EC 2.7.4.6
   ATP + dUDP <-> ADP + dUTP  (cytosol)
   KEGG R02331; MetaNetX MNXR101938

15. ATP:dIDP phosphotransferase, EC 2.7.4.6
   ATP + dIDP <-> ADP + dITP  (cytosol)
   KEGG R03530; MetaNetX MNXR101934

16. GDP diphosphokinase, EC 2.7.6.5
   ATP + GDP -> 2 H+ + AMP + Guanosine 3',5'-bis(diphosphate)  (cytosol)
   Genes: QQQ89965_1
   MetaNetX MNXR100088

Subsystem: ppGpp biosynthesis